One subsystem of SRR9275534.asm1 (Gibbons-Lab/2021_microbiome_course_data), a genome-scale metabolic model of an organism or community that the file does not name: 7 reactions and 8 genes.
The model file names no subsystems; reactions are grouped by the subsystem or pathway that their identifiers have in BiGG, VMH, KEGG or MetaCyc, so a group may be only a fragment of its pathway.

- Glycine + H+ + Succinyl-CoA <=> 5-Amino-4-oxopentanoate + CO2 + CoA in the cytosol. ALAS, no gene assigned.
- Choline + NADP+ => Betaine aldehyde + H+ + NADPH in the cytosol. CHOLD3, encoded by k141_112_5.
- Glycine + H+ + Lipoylprotein S2X => S Aminomethyldihydrolipoylprotein CH6NS2X + CO2 in the cytosol. Glycine-cleavage complex (EC 1.4.4.2), encoded by k141_61_32 or (k141_201_118 and k141_61_32) or (k141_127_31 and k141_286_20 and k141_61_32).
- 2-Oxobutanoate + CoA + NAD+ => CO2 + NADH + Propanoyl-CoA in the cytosol. 2-Oxobutanoate dehydrogenase, cytosolic, encoded by k141_126_59 or k141_127_31.
- L-Serine => 2-aminoprop-2-enoate + H2O + H+ in the cytosol. SERDA, encoded by k141_270_77.
- 2-aminoprop-2-enoate + H2O + H+ => Ammonium + Pyruvate in the cytosol. APDH, no gene assigned.
- L-Serine <=> D-Serine in the cytosol. Serine racemase (EC 5.1.1.10, 5.1.1.18), encoded by k141_313_36.

Genes: k141_112_5, k141_61_32, k141_201_118, k141_127_31, k141_286_20, k141_126_59, k141_270_77, k141_313_36

Subsystem: Glycine, serine and threonine metabolism